Cardiolipin Biosynthesis CL(20:4(5Z,8Z,11Z,14Z)/16:0/22:5(4Z,7Z,10Z,13Z,16Z)/16:0) (SMP0029586, PW030463)

Organism: Homo sapiens
Category: Metabolic

Description
Cardiolipin (CL) is an important component of the inner mitochondrial membrane where it constitutes about 20% of the total lipid composition. It is essential for the optimal function of numerous enzymes that are involved in mitochondrial energy metabolism. (Wikipedia) Cardiolipin biosynthesis occurs mainly in the mitochondria, but there also exists an alternative synthesis route for CDP-diacylglycerol that takes place in the endoplasmic reticulum. This second route may supplement this pathway. All membrane-localized enzymes are coloured dark green in the image. First, dihydroxyacetone phosphate (or glycerone phosphate) from glycolysis is used by the cytosolic enzyme glycerol-3-phosphate dehydrogenase [NAD(+)] to synthesize sn-glycerol 3-phosphate. Second, the mitochondrial outer membrane enzyme glycerol-3-phosphate acyltransferase esterifies an acyl-group to the sn-1 position of sn-glycerol 3-phosphate to form 1-acyl-sn-glycerol 3-phosphate (lysophosphatidic acid or LPA). Third, the enzyme 1-acyl-sn-glycerol-3-phosphate acyltransferase converts LPA into phosphatidic acid (PA or 1,2-diacyl-sn-glycerol 3-phosphate) by esterifying an acyl-group to the sn-2 position of the glycerol backbone. PA is then transferred to the inner mitochondrial membrane to continue cardiolipin synthesis. Fourth, magnesium-dependent phosphatidate cytidylyltransferase catalyzes the conversion of PA into CDP-diacylglycerol. Fifth, CDP-diacylglycerol--glycerol-3-phosphate 3-phosphatidyltransferase synthesizes phosphatidylglycerophosphate (PGP). Sixth, phosphatidylglycerophosphatase and protein-tyrosine phosphatase dephosphorylates PGP to form phosphatidylglycerol (PG). Last, cardiolipin synthase catalyzes the synthesis of cardiolipin by transferring a phosphatidyl group from a second CDP-diacylglycerol to PG. It requires a divalent metal cation cofactor.

Proteins
Phosphatidate cytidylyltransferase 2 (CDS2, O95674); Cardiolipin synthase (CRLS1, Q9UJA2); CDP-diacylglycerol--glycerol-3-phosphate 3-phosphatidyltransferase, mitochondrial (PGS1, Q32NB8); Glycerol-3-phosphate acyltransferase 1, mitochondrial (GPAM, Q9HCL2); Glycerol-3-phosphate dehydrogenase [NAD(+)], cytoplasmic (GPD1, P21695); Phosphatidylglycerophosphatase and protein-tyrosine phosphatase 1 (PTPMT1, Q8WUK0); 1-acyl-sn-glycerol-3-phosphate acyltransferase epsilon (AGPAT5, Q9NUQ2)

Metabolites
Arachidonyl-CoA; CDP-DG(20:4(5Z,8Z,11Z,14Z)/16:0); CDP-DG(22:5(4Z,7Z,10Z,13Z,16Z)/16:0); CL(20:4(5Z,8Z,11Z,14Z)/16:0/22:5(4Z,7Z,10Z,13Z,16Z)/16:0); Coenzyme A; Cytidine monophosphate; Cytidine triphosphate; Dihydroxyacetone phosphate; Glycerol 3-phosphate; Hydrogen Ion; LPA(20:4(5Z,8Z,11Z,14Z)/0:0); NAD; NADH; PA(20:4(5Z,8Z,11Z,14Z)/16:0); PG(20:4(5Z,8Z,11Z,14Z)/16:0); PGP(20:4(5Z,8Z,11Z,14Z)/16:0); Palmityl-CoA; Phosphate; Pyrophosphate; Water

Steps
1. NADH + Dihydroxyacetone phosphate + Hydrogen Ion => NAD + Glycerol 3-phosphate; enzyme: Glycerol-3-phosphate dehydrogenase [NAD(+)], cytoplasmic (GPD1)
2. Arachidonyl-CoA + Glycerol 3-phosphate => Coenzyme A + LPA(20:4(5Z,8Z,11Z,14Z)/0:0); enzyme: Glycerol-3-phosphate acyltransferase 1, mitochondrial (GPAM)
3. LPA(20:4(5Z,8Z,11Z,14Z)/0:0) + Palmityl-CoA => Coenzyme A + PA(20:4(5Z,8Z,11Z,14Z)/16:0); enzyme: 1-acyl-sn-glycerol-3-phosphate acyltransferase epsilon (AGPAT5)
4. Cytidine triphosphate + PA(20:4(5Z,8Z,11Z,14Z)/16:0) => Pyrophosphate + CDP-DG(20:4(5Z,8Z,11Z,14Z)/16:0); enzyme: Phosphatidate cytidylyltransferase 2 (CDS2); EC 2.7.7.41
5. Glycerol 3-phosphate + CDP-DG(20:4(5Z,8Z,11Z,14Z)/16:0) => Cytidine monophosphate + PGP(20:4(5Z,8Z,11Z,14Z)/16:0); enzyme: CDP-diacylglycerol--glycerol-3-phosphate 3-phosphatidyltransferase, mitochondrial (PGS1); EC 2.7.8.5
6. Water + PGP(20:4(5Z,8Z,11Z,14Z)/16:0) => PG(20:4(5Z,8Z,11Z,14Z)/16:0) + Phosphate; enzyme: Phosphatidylglycerophosphatase and protein-tyrosine phosphatase 1 (PTPMT1)
7. PG(20:4(5Z,8Z,11Z,14Z)/16:0) + CDP-DG(22:5(4Z,7Z,10Z,13Z,16Z)/16:0) => Cytidine monophosphate + CL(20:4(5Z,8Z,11Z,14Z)/16:0/22:5(4Z,7Z,10Z,13Z,16Z)/16:0); enzyme: Cardiolipin synthase (CRLS1)

Linked pathways
Glycolysis via Dihydroxyacetone phosphate

References
PMID 16678169, PMID 21173190, PMID 22409430, PMID 18238778, PMID 16460752, PMID 24549054, PMID 7772607, PMID 14702039, PMID 17974005